MGYG000315127.gff (ParkinsonLab/ChickenGIT_modeling): Reactions with no subsystem (part 1 of 2)
Organism: an organism or community that the file does not name
362 reactions and 11 genes.

reaction | equation | compartment | EC | gene rule | PMID
iron (II) transport via ABC system | H2O [cytosol] + ATP [cytosol] + Fe2+ [extracellular space] → Phosphate [cytosol] + H+ [cytosol] + ADP [cytosol] + Fe2+ [cytosol] | several | - | MGYG000315127_19_17690_15537 | -
Bacterial Gram-negative biomass reaction | 34.9229 H2O + 40.1655 ATP + 0.00394668 NAD + 0.00394668 CoA + 0.249808 L-Glutamine + 0.249808 L-Glutamate + 0.00394668 NADP + 0.487625 L-Alanine + 0.581552 Glycine + 0.203372 GTP + 0.136423 UTP + 0.126318 CTP + 0.00394668 Tetrahydrofolate + 0.00394668 10-Formyltetrahydrofolate + 0.0246833 dATP + 0.240815 L-Threonine + 0.0254861 dGTP + 0.0246833 TTP + 0.325749 L-Lysine + 0.013799 Bactoprenyl diphosphate + 0.00394668 TPP + 0.00394668 Heme + 0.00729445 Mn2+ + 0.00729445 Zn2+ + 0.00729445 Co2+ + 0.00729445 fe3 + 0.00729445 Ca2+ + 0.00729445 Cu2+ + 0.00729445 Fe2+ + 0.00394668 GSH + 0.0869331 L-Cysteine + 0.130899 L-Tyrosine + 0.280784 L-Arginine + 0.228824 L-Aspartate + 0.228824 L-Asparagine + 0.0899308 L-Histidine + 0.275788 L-Isoleucine + 0.427671 L-Leucine + 0.145888 L-Methionine + 0.175865 L-Phenylalanine + 0.209839 L-Proline + 0.204842 L-Serine + 0.0539585 L-Tryptophan + 0.401691 L-Valine + 0.00394668 ACP + 0.00729445 K+ + 0.00729445 Mg + 0.0254861 dCTP + 0.00729445 Sulfate + 0.00729445 Cl- + 0.00394668 S-Adenosyl-L-methionine + 0.00394668 FAD + 0.00394668 Putrescine + 0.00394668 Spermidine + 0.00394668 5-Methyltetrahydrofolate + 0.00394668 Pyridoxal phosphate + 0.00394668 Riboflavin + 0.00394668 Calomide + 0.00394668 Siroheme + 0.0104044 Phosphatidylglycerol dioctadecanoyl + 0.0104044 Stearoylcardiolipin (B. subtilis) + 0.0104044 Diisoheptadecanoylphosphatidylglycerol + 0.0104044 Isoheptadecanoylcardiolipin (B. subtilis) + 0.0104044 Dianteisoheptadecanoylphosphatidylglycerol + 0.0104044 Anteisoheptadecanoylcardiolipin (B. subtilis) + 0.0104044 phosphatidylethanolamine dioctadecanoyl + 0.0104044 Dianteisoheptadecanoylphosphatidylethanolamine + 0.0104044 Diisoheptadecanoylphosphatidylethanolamine + 0.013799 core oligosaccharide lipid A + 0.013799 Peptidoglycan polymer (n subunits) → 0.731928 PPi + 39.9927 Phosphate + 40 H+ + 40 ADP + 0.00394668 apo-ACP + 0.00394668 Dimethylbenzimidazole + 0.00394668 Cobinamide + 0.013799 Peptidoglycan polymer (n-1 subunits) + Biomass | cytosol | - | - | -
Nicotinate-nucleotide:dimethylbenzimidazole phospho-D-ribosyltransferase | Nicotinate ribonucleotide + Dimethylbenzimidazole ⇌ H+ + Niacin + alpha-Ribazole 5'-phosphate | cytosol | 2.4.2.21 | - | -
alpha-ribazole 5-phosphate phosphatase | H2O + alpha-Ribazole 5'-phosphate → Phosphate + alpha-Ribazole | cytosol | 3.1.3.73 | - | -
Adenosylcobalamin 5'-phosphate synthase | alpha-Ribazole + Adenosylcobinamide-GDP ⇌ H+ + GMP + Calomide | cytosol | 2.7.8.26 | - | -
Guanosine 5'-monophosphate phosphohydrolase | H2O + GMP → Phosphate + Guanosine | cytosol | 3.1.3.5 | - | -
ATP:cobinamide Cobeta-adenosyltransferase | ATP + Cobinamide ⇌ Triphosphate + Adenosyl cobinamide | cytosol | 2.5.1.17 | - | -
Adenosyl cobinamide kinase | ATP + Adenosyl cobinamide → H+ + ADP + Adenosyl cobinamide phosphate | cytosol | 2.7.1.156 | - | -
Adenosyl cobinamide phosphate guanyltransferase | GTP + Adenosyl cobinamide phosphate ⇌ PPi + Adenosylcobinamide-GDP | cytosol | 2.7.7.62 | - | -
CoA:apo-[acyl-carrier-protein] pantetheinephosphotransferase | CoA + apo-ACP ⇌ H+ + Adenosine 3-5-bisphosphate + ACP | cytosol | 2.7.8.7 | - | -
[Acyl-carrier-protein] acetyltransferase | CoA + Myristoyl-ACP ⇌ ACP + Myristoyl-CoA | cytosol | - | - | -
Tetradecanoyl-CoA:(acceptor) 2,3-oxidoreductase | H+ + FAD + Myristoyl-CoA ⇌ FADH2 + (2E)-Tetradecenoyl-CoA | cytosol | 1.3.3.6, 1.3.99.-, 1.3.99.13 | - | -
(S)-3-Hydroxytetradecanoyl-CoA hydro-lyase | (S)-3-Hydroxytetradecanoyl-CoA ⇌ H2O + (2E)-Tetradecenoyl-CoA | cytosol | 4.2.1.17 | - | -
fatty-acyl-CoA synthase (n-C16:0CoA) | 3 H+ + 2 NADPH + Malonyl-CoA + Myristoyl-CoA → H2O + CoA + 2 NADP + CO2 + Palmitoyl-CoA | cytosol | - | - | -
fatty-acyl-CoA synthase (n-C18:0CoA) | 3 H+ + 2 NADPH + Malonyl-CoA + Palmitoyl-CoA → H2O + CoA + 2 NADP + CO2 + strcoa | cytosol | - | - | -
acyl-CoA:sn-glycerol-3-phosphate 1-O-acyltransferase | Glycerol-3-phosphate + strcoa → CoA + 1-octadecanoyl-sn-glycerol 3-phosphate | cytosol | 2.3.1.15 | - | -
stearoyl-1-acylglycerol-3-phosphate O-acyltransferase | H+ + 1-octadecanoyl-sn-glycerol 3-phosphate + strcoa → CoA + 1,2-dioctadecanoyl-sn-glycerol 3-phosphate | cytosol | 2.3.1.51 | - | -
CDP-diacylglycerol synthetase (n-C18:0) | CTP + 1,2-dioctadecanoyl-sn-glycerol 3-phosphate → PPi + H+ + CDP-1,2-dioctadecanoylglycerol | cytosol | 2.7.7.41 | - | -
Phosphatidylglycerol synthase (n-C18:0) | Glycerol-3-phosphate + CDP-1,2-dioctadecanoylglycerol → CMP + Phosphatidylglycerophosphate dioctadecanoyl | cytosol | 2.7.8.5 | - | -
phosphatidylglycerol phosphate phosphatase (n-C18:0) | H2O + Phosphatidylglycerophosphate dioctadecanoyl → Phosphate + H+ + Phosphatidylglycerol dioctadecanoyl | cytosol | 3.1.3.27 | - | -
stearoyl-cardiolipin synthase | 2 Phosphatidylglycerol dioctadecanoyl ⇌ Glycerol + Stearoylcardiolipin (B. subtilis) | cytosol | - | - | -
glycerol:NAD+ 2-oxidoreductase | NAD + Glycerol ⇌ H+ + NADH + Glycerone | cytosol | 1.1.1.6 | - | -
isoheptadecanoyl-cardiolipin synthase | 2 Diisoheptadecanoylphosphatidylglycerol ⇌ Glycerol + Isoheptadecanoylcardiolipin (B. subtilis) | cytosol | - | - | -
anteisoheptadecanoyl-cardiolipin synthase | 2 Dianteisoheptadecanoylphosphatidylglycerol ⇌ Glycerol + Anteisoheptadecanoylcardiolipin (B. subtilis) | cytosol | - | - | -
sn-Glycerol-3-phosphate:D-glucose 6-phosphotransferase | Glycerol-3-phosphate + beta-D-Glucose ⇌ Glycerol + beta-D-Glucose 6-phosphate | cytosol | 2.7.1.142 | - | -
Phosphatidylserine syntase (n-C18:0) | L-Serine + CDP-1,2-dioctadecanoylglycerol → 2 H+ + CMP + phosphatidylserine dioctadecanoyl | cytosol | 2.7.8.8 | - | -
Phosphatidylserine decarboxylase (n-C18:0) | 2 H+ + phosphatidylserine dioctadecanoyl → CO2 + phosphatidylethanolamine dioctadecanoyl | cytosol | 4.1.1.65 | - | -
Malonyl-CoA:[acyl-carrier-protein] S-malonyltransferase | Malonyl-CoA + ACP → CoA + Malonyl-acyl-carrierprotein- | cytosol | 2.3.1.85, 2.3.1.86 | - | -
dodecanoyl-[acyl-carrier-protein]:malonyl-[acyl-carrier-protein] C-acyltransferase (decarboxylating) | H+ + Dodecanoyl-ACP + Malonyl-acyl-carrierprotein- → CO2 + ACP + 3-oxotetradecanoyl-acp | cytosol | 2.3.1.85, 2.3.1.86 | - | -
(3R)-3-Hydroxytetradecanoyl-[acyl-carrier-protein]:NADP+ oxidoreductase | NADP + HMA ⇌ H+ + NADPH + 3-oxotetradecanoyl-acp | cytosol | 2.3.1.85, 2.3.1.86 | - | -
[Acyl-carrier-protein] acetyltransferase | CoA + Dodecanoyl-ACP ⇌ ACP + Lauroyl-CoA | cytosol | - | - | -
Lauroyl-CoA:(acceptor) 2,3-oxidoreductase | H+ + FAD + Lauroyl-CoA ⇌ FADH2 + (2E)-Dodecenoyl-CoA | cytosol | 1.3.3.6, 1.3.99.-, 1.3.99.13 | - | -
(S)-3-Hydroxydodecanoyl-CoA hydro-lyase | (S)-3-Hydroxydodecanoyl-CoA ⇌ H2O + (2E)-Dodecenoyl-CoA | cytosol | 4.2.1.17 | - | -
Lauroyl-CoA:acetyl-CoA C-acyltransferase | Acetyl-CoA + Lauroyl-CoA ⇌ CoA + 3-Oxotetradecanoyl-CoA | cytosol | 2.3.1.16 | - | -
(S)-3-Hydroxytetradecanoyl-CoA:NAD+ oxidoreductase | H+ + NADH + 3-Oxotetradecanoyl-CoA → NAD + (S)-3-Hydroxytetradecanoyl-CoA | cytosol | 1.1.1.35 | - | -
Peptidoglycan subunit synthesis | Undecaprenyl-diphospho-N-acetylmuramoyl--N-acetylglucosamine-L-ala-D-glu-meso-2-6-diaminopimeloyl-D-ala-D-ala + Peptidoglycan polymer (n-1 subunits) ⇌ Bactoprenyl diphosphate + Peptidoglycan polymer (n subunits) | cytosol | - | - | -
Undecaprenyl-diphosphate phosphohydrolase | H2O + Bactoprenyl diphosphate → Phosphate + 2 H+ + Undecaprenylphosphate | cytosol | 3.6.1.27 | - | -
UDP-4-deoxy-4-formamido-L-arabinose:undecaprenyl-phosphate 4-deoxy-4-formamido-L-arabinosyltransferase | H+ + Undecaprenylphosphate + UDP-L-Ara4FN ⇌ UDP + Undecaprenyl phosphate alpha-L-Ara4FN | cytosol | 2.4.2.53, 2.7.8.30 | - | -
protoheme ferro-lyase (protoporphyrin-forming) | Fe2+ + Protoporphyrin ⇌ 2 H+ + Heme | cytosol | 4.99.1.1 | - | -
heme-transporting ATPase | H2O [cytosol] + ATP [cytosol] + Heme [cytosol] → Phosphate [cytosol] + H+ [cytosol] + ADP [cytosol] + Heme [extracellular space] | several | 3.6.3.41 | MGYG000315127_9_20105_21490 | -
Heme transport via ABC system | H2O [cytosol] + ATP [cytosol] + Heme [extracellular space] → Phosphate [cytosol] + H+ [cytosol] + ADP [cytosol] + Heme [cytosol] | several | - | MGYG000315127_9_20105_21490 | -
Transport of Fe2+ | Fe2+ [extracellular space] + H+ [extracellular space] ⇌ H+ [cytosol] + Fe2+ [cytosol] | several | - | - | -
sirohydrochlorin ferrochelatase | Fe2+ + Sirohydrochlorin ⇌ 2 H+ + Siroheme | cytosol | - | - | -
Na(+)-transporting ATPase | H2O [cytosol] + ATP [cytosol] + Na+ [cytosol] → Phosphate [cytosol] + H+ [cytosol] + ADP [cytosol] + Na+ [extracellular space] | several | 3.6.3.7, 7.2.2.1, 7.2.2.3 | MGYG000315127_25_7250_9745 or MGYG000315127_27_17317_19938 | -
Mercury (Hg+2) ABC transporter (periplasm) | H2O [cytosol] + ATP [cytosol] + Hg2+ [cytosol] → Phosphate [cytosol] + H+ [cytosol] + ADP [cytosol] + Hg2+ [extracellular space] | several | - | MGYG000315127_19_19570_17732 | -
K(+)-importing ATPase | H2O [cytosol] + ATP [cytosol] + K+ [extracellular space] → Phosphate [cytosol] + H+ [cytosol] + ADP [cytosol] + K+ [cytosol] | several | 3.6.3.10, 3.6.3.12, 7.2.2.d | MGYG000315127_25_7250_9745 or MGYG000315127_27_17329_19833 | -
Mg2+-importing ATPase | H2O [cytosol] + ATP [cytosol] + Mg [extracellular space] → Phosphate [cytosol] + H+ [cytosol] + ADP [cytosol] + Mg [cytosol] | several | 3.6.3.2, 7.2.2.m | MGYG000315127_27_17329_19833 | -
Lead (Pb+2) ABC transporter | H2O [cytosol] + ATP [cytosol] + Pb [cytosol] → Phosphate [cytosol] + H+ [cytosol] + ADP [cytosol] + Pb [extracellular space] | several | - | MGYG000315127_19_17690_15537 or MGYG000315127_19_19570_17732 | -
H+/K+ gastric/non-gastric P-ATPase and ABC ATPase | H2O [cytosol] + ATP [cytosol] + K+ [extracellular space] → Phosphate [cytosol] + ADP [cytosol] + K+ [cytosol] + H+ [extracellular space] | several | - | MGYG000315127_25_7250_9745 or MGYG000315127_27_17329_19833 | -
Na+/K+-exchanging ATPase | H2O [cytosol] + ATP [cytosol] + Na+ [cytosol] + K+ [extracellular space] → Phosphate [cytosol] + H+ [cytosol] + ADP [cytosol] + Na+ [extracellular space] + K+ [cytosol] | several | - | MGYG000315127_25_7250_9745 or MGYG000315127_27_17329_19833 | -
H2Ot5 | H2O [extracellular space] ⇌ H2O [cytosol] | several | - | - | -
Ammonia transport via diffusion | NH3 [extracellular space] ⇌ NH3 [cytosol] | several | - | - | -
CO2 transporter via diffusion | CO2 [extracellular space] ⇌ CO2 [cytosol] | several | - | - | -
O2 transport via diffusion | O2 [extracellular space] ⇌ O2 [cytosol] | several | - | - | -
5-Methylthio-D-ribose transport in/out via proton symport | H+ [extracellular space] + 5-Methylthio-D-ribose [extracellular space] ⇌ H+ [cytosol] + 5-Methylthio-D-ribose [cytosol] | several | - | - | -
acetate reversible transport via proton symport | H+ [extracellular space] + Acetate [extracellular space] ⇌ H+ [cytosol] + Acetate [cytosol] | several | 2.A.1.13.- | - | -
UDP-3-O-[(3R)-3-hydroxymyristoyl]-N-acetylglucosamine amidohydrolase | H2O + UDP-3-O-(beta-hydroxymyristoyl)-N-acetylglucosamine ⇌ Acetate + UDP-3-O-(beta-hydroxymyristoyl)-D-glucosamine | cytosol | 3.5.1.108 | - | -
(3R)-3-hydroxymyristoyl-[acyl-carrier protein]:UDP-3-O-[(3R)-3-hydroxymyristoyl]-alpha-D-glucosamine N-acetyltransferase | UDP-3-O-(beta-hydroxymyristoyl)-D-glucosamine + HMA → H+ + ACP + UDP-2,3-bis(3-hydroxytetradecanoyl)glucosamine | cytosol | 2.3.1.191 | - | -
UDP-2,3-bis[(3R)-3-hydroxymyristoyl]-alpha-D-glucosamine 2,3-bis[(3R)-3-hydroxymyristoyl]-beta-D-glucosaminyl 1-phosphate phosphohydrolase | H2O + UDP-2,3-bis(3-hydroxytetradecanoyl)glucosamine → 2 H+ + UMP + Lipid X | cytosol | 3.6.1.54 | - | -
ATP:UMP phosphotransferase | H+ + ATP + UMP ⇌ ADP + UDP | cytosol | 2.7.4.14, 2.7.4.22, 2.7.4.4 | - | -
Uridine 5'-monophosphate phosphohydrolase | H2O + UMP → Phosphate + Uridine | cytosol | 3.1.3.5 | - | -
UDP-2,3-bis(3-hydroxytetradecanoyl)glucosamine:2,3-bis-(3-hydroxytetradecanoyl)-alpha-D-glucosaminyl-1-phosphate 2,3-bis(3-hydroxytetradecanoyl)-glucosaminyltransferase | UDP-2,3-bis(3-hydroxytetradecanoyl)glucosamine + Lipid X ⇌ UDP + Lipid A disaccharide | cytosol | 2.4.1.182 | - | -
ATP:2,3,2',3'-tetrakis(3-hydroxytetradecanoyl)-D-glucosaminyl-beta-D-1,6-glucosaminyl-alpha-phosphate 4-O'-phosphotransferase | ATP + Lipid A disaccharide → H+ + ADP + Lipid IV(A) | cytosol | 2.7.1.130 | - | -
CMP-3-deoxy-D-manno-oct-2-ulosonate:lipid IVA 3-deoxy-D-manno-oct-2-ulosonate transferase | CMP-KDO + Lipid IV(A) → H+ + CMP + KDO-lipid IV(A) | cytosol | 2.4.99.12 | - | -
CMP-3-deoxy-D-manno-oct-2-ulosonate:(KDO)-lipid IVA 3-deoxy-D-manno-oct-2-ulosonate transferase | CMP-KDO + KDO-lipid IV(A) → H+ + CMP + kdo2-lipid iva | cytosol | 2.4.99.13 | - | -
Endotoxin Synthesis (lauroyl transferase) | Dodecanoyl-ACP + kdo2-lipid iva → ACP + Lauroyl-KDO2-lipid IV(A) | cytosol | 2.3.1.-, 2.3.1.241 | - | -
Endotoxin Synthesis (myristoyl transferase) | Myristoyl-ACP + Lauroyl-KDO2-lipid IV(A) → ACP + kdo2-lipid a | cytosol | 2.3.1.- | - | -
heptosyltransferase I (LPS core synthesis) | ADP-L-glycero-D-manno-heptose + kdo2-lipid a → ADP + heptosyl-kdo2-lipidA | cytosol | 2.4.-.- | - | -
heptosyltransferase II (LPS core synthesis) | ADP-L-glycero-D-manno-heptose + heptosyl-kdo2-lipidA ⇌ ADP + heptosyl-heptosyl-kdo2-lipidA | cytosol | 2.-.-.- | - | -
LPS heptose kinase I (LPS core synthesis) | ATP + heptosyl-heptosyl-kdo2-lipidA → H+ + ADP + phospho-heptosyl-heptosyl-kdo2-lipidA | cytosol | - | - | -
heptosyltransferase III (LPS core synthesis) | ADP-L-glycero-D-manno-heptose + phospho-heptosyl-heptosyl-kdo2-lipidA ⇌ ADP + heptosyl-phospho-heptosyl-heptosyl-kdo2-lipidA | cytosol | - | - | -
LPS heptose kinase II (LPS core synthesis) | ATP + heptosyl-phospho-heptosyl-heptosyl-kdo2-lipidA → H+ + ADP + phospho-heptosyl-phospho-heptosyl-heptosyl-kdo2-lipidA | cytosol | - | - | -
3-deoxy-D-manno-octulosonic acid transferase III (LPS core biosynthesis) | CMP-KDO + phospho-heptosyl-phospho-heptosyl-heptosyl-kdo2-lipidA → H+ + CMP + kdo-phospho-heptosyl-phospho-heptosyl-heptosyl-kdo2-lipidA | cytosol | - | - | -
rhamnosyltransferase I (LPS core biosynthesis) | 4 H+ + kdo-phospho-heptosyl-phospho-heptosyl-heptosyl-kdo2-lipidA + dTDP-rhamnose → dTDP + inner core oligosaccharide lipid A | cytosol | - | - | -
ATP:dTDP phosphotransferase | ATP + dTDP ⇌ ADP + TTP | cytosol | 2.7.4.6 | - | -
ATP:dTMP phosphotransferase | H+ + ATP + dTMP ⇌ ADP + dTDP | cytosol | 2.7.4.13, 2.7.4.12 | - | -
glucosyltransferase I (LPS core synthesis) | UDP-glucose + inner core oligosaccharide lipid A → 4 H+ + UDP + glucosyl-inner core oligosaccharide lipid A | cytosol | - | - | -
galactosyltransferase I (LPS core synthesis) | UDP-glucose + glucosyl-inner core oligosaccharide lipid A ⇌ UDP + galactosyl-glucosyl-inner core oligosaccharide lipid A | cytosol | - | - | -
glucosyltransferase II (LPS core synthesis) | UDP-glucose + galactosyl-glucosyl-inner core oligosaccharide lipid A ⇌ UDP + glucosyl-galactosyl-glucosyl-inner core oligosaccharide lipid A | cytosol | - | - | -
glucosyltransferase III (LPS core synthesis) | UDP-glucose + glucosyl-galactosyl-glucosyl-inner core oligosaccharide lipid A ⇌ UDP + glucosyl-glucosyl-galactosyl-glucosyl-inner core oligosaccharide lipid A | cytosol | - | - | -
heptosyltransferase IV (LPS core synthesis) | ADP-L-glycero-D-manno-heptose + glucosyl-glucosyl-galactosyl-glucosyl-inner core oligosaccharide lipid A ⇌ ADP + core oligosaccharide lipid A | cytosol | - | - | -
propionate transp or t in via proton symp or t | H+ [extracellular space] + Propionate [extracellular space] ⇌ H+ [cytosol] + Propionate [cytosol] | several | 2.A.20.-.- | - | -
Propanoate:CoA ligase (ADP-forming) | ATP + CoA + Propionate ⇌ Phosphate + ADP + Propionyl-CoA | cytosol | 6.2.1.13 | - | -
Urea transport via facilitate diffusion | Urea [extracellular space] ⇌ Urea [cytosol] | several | - | - | -
(R)-Propane-1,2-diol transport via diffusion (extracellular to periplasm) | (R)-1,2-Propanediol [cytosol] ⇌ (R)-1,2-Propanediol [extracellular space] | several | - | - | -
(S)-Propane-1,2-diol transport via diffusion (extracellular to periplasm) | 1,2-Propanediol [cytosol] ⇌ 1,2-Propanediol [extracellular space] | several | - | - | -
Cyanide transport via diffusion (extracellular to periplasm) | HCN [cytosol] ⇌ HCN [extracellular space] | several | - | - | -
Dimethyl sulfoxide transport via diffusion (extracellular to periplasm) | DMSO [cytosol] ⇌ DMSO [extracellular space] | several | - | - | -
Dimethyl sulfide transport via diffusion (extracellular to periplasm) | Methyl sulfide [cytosol] ⇌ Methyl sulfide [extracellular space] | several | - | - | -
ethanol transport via diffusion (extracellular to periplasm) | Ethanol [cytosol] ⇌ Ethanol [extracellular space] | several | - | - | -
Glyceraldehyde transport via diffusion (extracellular to periplasm) | D-Glyceraldehyde [cytosol] ⇌ D-Glyceraldehyde [extracellular space] | several | - | - | -
hydrogen peroxide transport via diffusion (external) | H2O2 [cytosol] ⇌ H2O2 [extracellular space] | several | - | - | -
molybdate transport via diffusion (extracellular to periplasm) | Molybdate [cytosol] ⇌ Molybdate [extracellular space] | several | - | - | -
nitrious oxide transport via diffusion (extracellular to periplasm) | Nitrous oxide [cytosol] ⇌ Nitrous oxide [extracellular space] | several | - | - | -
nitric oxide transport via diffusion (extracellular to periplasm) | NO [cytosol] ⇌ NO [extracellular space] | several | - | - | -
propanal transport via diffusion (extracellular to periplasm) | Propanal [cytosol] ⇌ Propanal [extracellular space] | several | - | - | -
Trimethylamine N-oxide transport via diffusion (extracellular to periplasm) | (CH3)3NO [cytosol] ⇌ (CH3)3NO [extracellular space] | several | - | - | -
Methanethiol Transport | MTTL [extracellular space] ⇌ MTTL [cytosol] | several | - | - | -
Methane Transport | Methane [extracellular space] ⇌ Methane [cytosol] | several | - | - | -
CO transporter via diffusion | H+ [extracellular space] + CO [cytosol] ⇌ H+ [cytosol] + CO [extracellular space] | several | - | - | -
Methanol diffusion | Methanol [extracellular space] ⇌ Methanol [cytosol] | several | - | - | -
methanol:NAD+ oxidoreductase | NAD + Methanol ⇌ H+ + NADH + Formaldehyde | cytosol | 1.1.1.244 | - | -
formaldehyde transport via diffusion (extracellular to periplasm) | Formaldehyde [cytosol] ⇌ Formaldehyde [extracellular space] | several | - | - | -
Nitrogen exchange, diffusion | N2 [extracellular space] ⇌ N2 [cytosol] | several | - | - | -
Ex16 | hn [extracellular space] ⇌ hn [cytosol] | several | - | - | -
TrnRxn_cpd03662 | n-Butanol [cytosol] ⇌ n-Butanol [extracellular space] | several | - | - | -
Acetone diffusion | Acetone [cytosol] ⇌ Acetone [extracellular space] | several | - | - | -
rxn90023_c0 | 1,3-Propanediol [cytosol] ⇌ 1,3-Propanediol [extracellular space] | several | - | - | -
ATP:NAD+ 2'-phosphotransferase | ATP + NAD → H+ + ADP + NADP | cytosol | 2.7.1.23 | - | -
ATP:AMP phosphotransferase | H+ + ATP + AMP ⇌ 2 ADP | cytosol | 2.7.4.3 | - | -
ATP:UDP phosphotransferase | ATP + UDP ⇌ ADP + UTP | cytosol | 2.7.4.6 | - | -
UTP:alpha-D-glucose-1-phosphate uridylyltransferase | UTP + Glucose-1-phosphate ⇌ PPi + UDP-glucose | cytosol | 2.7.7.64, 2.7.7.9 | - | -
UTP:N-acetyl-alpha-D-glucosamine-1-phosphate uridylyltransferase | UTP + N-Acetyl-D-glucosamine1-phosphate ⇌ PPi + UDP-N-acetylglucosamine | cytosol | 2.7.7.23 | - | -
(R)-3-Hydroxytetradecanoly-[acyl-carrier-protein]:UDP-N-acetyl-glucosamine 3-O-(3-hydroxytetradecanoyl)transferase | UDP-N-acetylglucosamine + HMA → ACP + UDP-3-O-(beta-hydroxymyristoyl)-N-acetylglucosamine | cytosol | 2.3.1.129 | - | -
acetyl-CoA:phosphate acetyltransferase | Phosphate + Acetyl-CoA ⇌ CoA + Acetylphosphate | cytosol | 2.3.1.8 | - | -
ATP:GDP phosphotransferase | ATP + GDP ⇌ ADP + GTP | cytosol | 2.7.4.6 | - | -
(S)-malate:NAD+ oxidoreductase | NAD + L-Malate ⇌ H+ + NADH + Oxaloacetate | cytosol | 1.1.1.299, 1.1.1.37 | - | -
L-Aspartate:2-oxoglutarate aminotransferase | 2-Oxoglutarate + L-Aspartate ⇌ L-Glutamate + Oxaloacetate | cytosol | 2.6.1.1 | - | -
glutamate racemase | L-Glutamate ⇌ D-Glutamate | cytosol | 5.1.1.3 | - | -
L-Glutamate:L-cysteine gamma-ligase (ADP-forming) | ATP + L-Glutamate + L-Cysteine → Phosphate + H+ + ADP + gamma-Glutamylcysteine | cytosol | 6.3.2.2 | - | -
gamma-L-Glutamyl-L-cysteine:glycine ligase (ADP-forming) | ATP + Glycine + gamma-Glutamylcysteine → Phosphate + H+ + ADP + GSH | cytosol | 6.3.2.3 | - | -
L-Valine:2-oxoglutarate aminotransferase | 2-Oxoglutarate + L-Valine ⇌ L-Glutamate + 3-Methyl-2-oxobutanoate | cytosol | 2.6.1.42, 2.6.1.6 | - | -
7,8-dihydropteroate:L-glutamate ligase (ADP-forming) | ATP + L-Glutamate + Dihydropteroate → Phosphate + H+ + ADP + Dihydrofolate | cytosol | 6.3.2.12 | - | -
5,6,7,8-Tetrahydrofolate:NADP+ oxidoreductase | NADP + Tetrahydrofolate ⇌ H+ + NADPH + Dihydrofolate | cytosol | 1.5.1.3, 1.5.1.4 | - | -
3-Phosphoserine:2-oxoglutarate aminotransferase | 2-Oxoglutarate + phosphoserine ⇌ L-Glutamate + 3-Phosphonooxypyruvate | cytosol | 2.6.1.52 | - | -
GLUt2 | H+ [extracellular space] + L-Glutamate [extracellular space] ⇌ H+ [cytosol] + L-Glutamate [cytosol] | several | - | - | -
Na+/glutamate symport | Na+ [extracellular space] + L-Glutamate [extracellular space] ⇌ L-Glutamate [cytosol] + Na+ [cytosol] | several | - | - | -
3-Phospho-D-glycerate:NAD+ 2-oxidoreductase | NAD + 3-Phosphoglycerate ⇌ H+ + NADH + 3-Phosphonooxypyruvate | cytosol | 1.1.1.95 | - | -
5,10-Methylenetetrahydrofolate:3-methyl-2-oxobutanoate hydroxymethyltransferase | H2O + 5-10-Methylenetetrahydrofolate + 3-Methyl-2-oxobutanoate ⇌ Tetrahydrofolate + 2-Dehydropantoate | cytosol | 2.1.2.11 | - | -
5,10-Methylenetetrahydrofolate:glycine hydroxymethyltransferase | H2O + Glycine + 5-10-Methylenetetrahydrofolate ⇌ Tetrahydrofolate + L-Serine | cytosol | 2.1.2.1 | - | -
diphosphate:L-serine O-phosphotransferase | PPi + L-Serine → Phosphate + H+ + phosphoserine | cytosol | 2.7.1.80 | - | -
SERt2 | H+ [extracellular space] + L-Serine [extracellular space] ⇌ H+ [cytosol] + L-Serine [cytosol] | several | 2.A.42.-.- | - | -
isoheptadecanoyl-CDPdiacylglycerol-serine O-phosphatidyltransferase | L-Serine + CDP-1,2-diisoheptadecanoylglycerol → 2 H+ + CMP + Diisoheptadecanoylphosphatidylserine | cytosol | 2.7.8.8 | - | -
isoheptadecanoyl-phosphatidylserine decarboxylase | 2 H+ + Diisoheptadecanoylphosphatidylserine ⇌ CO2 + Diisoheptadecanoylphosphatidylethanolamine | cytosol | 4.1.1.65 | - | -
anteisoheptadecanoyl-CDPdiacylglycerol-serine O-phosphatidyltransferase | L-Serine + CDP-1,2-dianteisoheptadecanoylglycerol → 2 H+ + CMP + Dianteisoheptadecanoylphosphatidylserine | cytosol | 2.7.8.8 | - | -
anteisoheptadecanoyl-phosphatidylserine decarboxylase | 2 H+ + Dianteisoheptadecanoylphosphatidylserine ⇌ CO2 + Dianteisoheptadecanoylphosphatidylethanolamine | cytosol | 4.1.1.65 | - | -
10-Formyltetrahydrofolate:5'-phosphoribosylglycinamide formyltransferase | 10-Formyltetrahydrofolate + GAR ⇌ H+ + Tetrahydrofolate + N-Formyl-GAR | cytosol | 2.1.2.2 | - | -
10-Formyltetrahydrofolate:5'-phosphoribosyl-5-amino-4-imidazolecarboxamide formyltransferase | 10-Formyltetrahydrofolate + AICAR ⇌ Tetrahydrofolate + FAICAR | cytosol | 2.1.2.3 | - | -
IMP 1,2-hydrolase (decyclizing) | H2O + IMP ⇌ FAICAR | cytosol | 2.1.2.3, 3.5.4.10 | - | -
5'-Phosphoribosylformylglycinamide:L-glutamine amido-ligase (ADP-forming) | H2O + ATP + L-Glutamine + N-Formyl-GAR → Phosphate + H+ + ADP + L-Glutamate + 5'-Phosphoribosylformylglycinamidine | cytosol | 6.3.5.3 | - | -
2-(Formamido)-N1-(5-phosphoribosyl)acetamidine cyclo-ligase (ADP-forming) | ATP + 5'-Phosphoribosylformylglycinamidine → Phosphate + H+ + ADP + AIR | cytosol | 6.3.3.1 | - | -
phosphoribosylaminoimidazole carboxylase (ATP-dependent) | H2O + ATP + CO2 + AIR → Phosphate + 2 H+ + ADP + 5'-Phosphoribosyl-4-carboxy-5-aminoimidazole | cytosol | - | - | -
1-(5-Phosphoribosyl)-5-amino-4-carboxyimidazole:L-aspartate ligase (ADP-forming) | ATP + L-Aspartate + 5'-Phosphoribosyl-4-carboxy-5-aminoimidazole → Phosphate + H+ + ADP + SAICAR | cytosol | 6.3.2.6 | - | -
1-(5'-Phosphoribosyl)-5-amino-4-(N-succinocarboxamide)-imidazole AMP-lyase | SAICAR ⇌ H+ + Fumarate + AICAR | cytosol | 4.3.2.2 | - | -
(S)-malate hydro-lyase (fumarate-forming) | L-Malate ⇌ H2O + Fumarate | cytosol | 4.2.1.2 | - | -
N6-(1,2-dicarboxyethyl)AMP AMP-lyase (fumarate-forming) | Adenylosuccinate ⇌ AMP + Fumarate | cytosol | 4.3.2.2 | - | -
protoporphyrinogen oxidase (anaerobic) | 3 Fumarate + ProtoporphyrinogenIX → 3 Succinate + Protoporphyrin | cytosol | 1.3.3.4 | - | -
Succinate:CoA ligase (ADP-forming) | ATP + CoA + Succinate ⇌ Phosphate + ADP + Succinyl-CoA | cytosol | 6.2.1.5 | - | -
Succinyl-CoA:glycine C-succinyl-transferase(decarboxylating) | H+ + Glycine + Succinyl-CoA → CoA + CO2 + 5-Aminolevulinate | cytosol | 2.3.1.37 | - | -
5-aminolevulinate hydro-lyase (adding 5-aminolevulinate and cyclizing; porphobilinogen-forming) | 2 5-Aminolevulinate → 2 H2O + H+ + Porphobilinogen | cytosol | 4.2.1.24 | - | -
porphobilinogen:(4-[2-carboxyethyl]-3-[carboxymethyl]pyrrol-2-yl)methyltransferase (hydrolysing) | H2O + 4 Porphobilinogen → 4 NH3 + Hydroxymethylbilane | cytosol | 2.5.1.61, 4.3.1.8 | - | -
Hydroxymethylbilane hydro-lyase(cyclizing) | Hydroxymethylbilane ⇌ H2O + UroporphyrinogenIII | cytosol | 4.2.1.75 | - | -
S-Adenosyl-L-methionine:uroporphyrin-III C-methyltransferase | 2 S-Adenosyl-L-methionine + UroporphyrinogenIII ⇌ H+ + 2 S-Adenosyl-homocysteine + Precorrin 2 | cytosol | 2.1.1.107 | - | -
S-Adenosyl-L-homocysteine hydrolase | H2O + S-Adenosyl-homocysteine ⇌ Adenosine + Homocysteine | cytosol | 3.3.1.1 | - | -
L-homocysteine hydrogen-sulfide-lyase (deaminating; 2-oxobutanoate-forming) | H2O + Homocysteine → H+ + NH3 + H2S + 2-Oxobutyrate | cytosol | 4.4.1.2 | - | -
propanoyl-CoA:formate C-propanoyltransferase | CoA + 2-Oxobutyrate → Propionyl-CoA + Formate | cytosol | 2.3.1.-, 2.3.1.54 | - | -
Anaerobic Cytosine desoxribonucleotide-triphosphate reductase | H+ + CTP + Formate → H2O + CO2 + dCTP | cytosol | 1.1.98.6 | - | -
ATP:dCDP phosphotransferase | ATP + dCDP ⇌ ADP + dCTP | cytosol | 2.7.4.6 | - | -
h2s transport (periplasm) | H+ [cytosol] + H2S [cytosol] ⇌ H+ [extracellular space] + H2S [extracellular space] | several | - | - | -
sirohydrochlorin dehydrogenase | NADP + Precorrin 2 ⇌ 2 H+ + NADPH + Sirohydrochlorin | cytosol | - | - | -
Uroporphyrinogen-III carboxy-lyase | 4 H+ + UroporphyrinogenIII → 4 CO2 + CoproporphyrinogenIII | cytosol | 4.1.1.37 | - | -
coproporphyrinogen-III:S-adenosyl-L-methionine oxidoreductase(decarboxylating) | 2 S-Adenosyl-L-methionine + CoproporphyrinogenIII → 2 CO2 + 2 L-Methionine + ProtoporphyrinogenIX + 2 5'-Deoxyadenosine | cytosol | 1.3.98.3 | - | -
ATP:L-methionine S-adenosyltransferase | H2O + ATP + L-Methionine → PPi + Phosphate + H+ + S-Adenosyl-L-methionine | cytosol | 2.5.1.6 | - | -
L-methionine reversible transport via proton symport | H+ [extracellular space] + L-Methionine [extracellular space] ⇌ H+ [cytosol] + L-Methionine [cytosol] | several | - | - | -
5-deoxyadenosine phosphorylase | Phosphate + 5'-Deoxyadenosine → Adenine + 5-Deoxyribose-1-phosphate | cytosol | - | - | -
S-methyl-5-thioribose-1-phosphate isomerase | 5-Deoxyribose-1-phosphate ⇌ 5-deoxy-D-ribulose-1-phosphate-c0 | cytosol | - | - | -
5-deoxyribulose-1-phosphate aldolase | 5-deoxy-D-ribulose-1-phosphate-c0 ⇌ Acetaldehyde + Glycerone-phosphate | cytosol | - | - | -
acetaldehyde transport via diffusion (extracellular to periplasm) | Acetaldehyde [cytosol] ⇌ Acetaldehyde [extracellular space] | several | - | - | -
2-deoxy-D-ribose-5-phosphate acetaldehyde-lyase (D-glyceraldehyde-3-phosphate-forming) | deoxyribose-5-phosphate ⇌ Acetaldehyde + Glyceraldehyde3-phosphate | cytosol | 4.1.2.4 | - | -
rxn01024 | NH3 + Acetaldehyde + HCN ⇌ H2O + H+ + alpha-Aminopropiononitrile | cytosol | 2.7.1.59, 4.2.1.66, 5.1.3.8 | - | -
alpha-Aminopropiononitrile aminohydrolase | 2 H2O + H+ + alpha-Aminopropiononitrile ⇌ NH3 + L-Alanine | cytosol | 3.5.5.1 | - | -
L-alanine:oxaloacetate aminotransferase | L-Alanine + Oxaloacetate ⇌ Pyruvate + L-Aspartate | cytosol | 2.6.1.12 | - | -
L-Alanine:3-oxopropanoate aminotransferase | L-Alanine + 3-Oxopropanoate ⇌ Pyruvate + beta-Alanine | cytosol | 2.6.1.18 | - | -
3-deoxy-D-manno-octulosonate D-arabinose-lyase (pyruvate-forming) | KDO ⇌ Pyruvate + D-Arabinose | cytosol | 4.1.2.23 | - | -
L-Aspartate-4-semialdehyde hydro-lyase (adding pyruvate and cyclizing) | Pyruvate + L-Aspartate4-semialdehyde → H2O + H+ + (2S,4S)-4-Hydroxy-2,3,4,5-tetrahydrodipicolinate | cytosol | 4.2.1.52 | - | -
2,3,4,5-Tetrahydrodipicolinate:NAD+ oxidoreductase | H+ + NADH + (2S,4S)-4-Hydroxy-2,3,4,5-tetrahydrodipicolinate → H2O + NAD + tetrahydrodipicolinate | cytosol | 1.3.1.26 | - | -